Lu2021_Ylipolytica_MODEL2109130007 (rpazuki/Organisms-Of-Interest): Mitophagy - yeast
Organism: an organism or community that the file does not name
16 reactions and 1 gene.

reaction | equation | compartment | EC | gene rule | PMID
r_2860: PI 4-P 5-kinase (1-16:0, 2-16:1), nucleus | ATP + 1-phosphatidyl-1D-myo-inositol 4-phosphate (1-16:0, 2-16:1) → ADP + H+ + 1-phosphatidyl-1D-myo-inositol 4,5-bisphosphate (1-16:0, 2-16:1) | nucleus | 2.7.1.68 | YDR208W [Yarrowia_lipolytica@Seq_294] | 22345606
r_2861: PI 4-P 5-kinase (1-16:1, 2-16:1), nucleus | ATP + 1-phosphatidyl-1D-myo-inositol 4-phosphate (1-16:1, 2-16:1) → ADP + H+ + 1-phosphatidyl-1D-myo-inositol 4,5-bisphosphate (1-16:1, 2-16:1) | nucleus | 2.7.1.68 | YDR208W [Yarrowia_lipolytica@Seq_294] | 22345606
r_2862: PI 4-P 5-kinase (1-18:0, 2-16:1), nucleus | ATP + 1-phosphatidyl-1D-myo-inositol 4-phosphate (1-18:0, 2-16:1) → ADP + H+ + 1-phosphatidyl-1D-myo-inositol 4,5-bisphosphate (1-18:0, 2-16:1) | nucleus | 2.7.1.68 | YDR208W [Yarrowia_lipolytica@Seq_294] | 22345606
r_2863: PI 4-P 5-kinase (1-18:1, 2-16:1), nucleus | ATP + 1-phosphatidyl-1D-myo-inositol 4-phosphate (1-18:1, 2-16:1) → ADP + H+ + 1-phosphatidyl-1D-myo-inositol 4,5-bisphosphate (1-18:1, 2-16:1) | nucleus | 2.7.1.68 | YDR208W [Yarrowia_lipolytica@Seq_294] | 22345606
r_2864: PI 4-P 5-kinase (1-16:0, 2-18:1), nucleus | ATP + 1-phosphatidyl-1D-myo-inositol 4-phosphate (1-16:0, 2-18:1) → ADP + H+ + 1-phosphatidyl-1D-myo-inositol 4,5-bisphosphate (1-16:0, 2-18:1) | nucleus | 2.7.1.68 | YDR208W [Yarrowia_lipolytica@Seq_294] | 22345606
r_2865: PI 4-P 5-kinase (1-16:1, 2-18:1), nucleus | ATP + 1-phosphatidyl-1D-myo-inositol 4-phosphate (1-16:1, 2-18:1) → ADP + H+ + 1-phosphatidyl-1D-myo-inositol 4,5-bisphosphate (1-16:1, 2-18:1) | nucleus | 2.7.1.68 | YDR208W [Yarrowia_lipolytica@Seq_294] | 22345606
r_2866: PI 4-P 5-kinase (1-18:0, 2-18:1), nucleus | ATP + 1-phosphatidyl-1D-myo-inositol 4-phosphate (1-18:0, 2-18:1) → ADP + H+ + 1-phosphatidyl-1D-myo-inositol 4,5-bisphosphate (1-18:0, 2-18:1) | nucleus | 2.7.1.68 | YDR208W [Yarrowia_lipolytica@Seq_294] | 22345606
r_2867: PI 4-P 5-kinase (1-18:1, 2-18:1), nucleus | ATP + 1-phosphatidyl-1D-myo-inositol 4-phosphate (1-18:1, 2-18:1) → ADP + H+ + 1-phosphatidyl-1D-myo-inositol 4,5-bisphosphate (1-18:1, 2-18:1) | nucleus | 2.7.1.68 | YDR208W [Yarrowia_lipolytica@Seq_294] | 22345606
r_2868: PI 4-P 5-kinase (1-16:0, 2-16:1), cell envelope | ATP + 1-phosphatidyl-1D-myo-inositol 4-phosphate (1-16:0, 2-16:1) → H+ + ADP + 1-phosphatidyl-1D-myo-inositol 4,5-bisphosphate (1-16:0, 2-16:1) | cell envelope | 2.7.1.68 | YDR208W [Yarrowia_lipolytica@Seq_294] | 22345606
r_2869: PI 4-P 5-kinase (1-16:1, 2-16:1), cell envelope | ATP + 1-phosphatidyl-1D-myo-inositol 4-phosphate (1-16:1, 2-16:1) → H+ + ADP + 1-phosphatidyl-1D-myo-inositol 4,5-bisphosphate (1-16:1, 2-16:1) | cell envelope | 2.7.1.68 | YDR208W [Yarrowia_lipolytica@Seq_294] | 22345606
r_2870: PI 4-P 5-kinase (1-18:0, 2-16:1), cell envelope | ATP + 1-phosphatidyl-1D-myo-inositol 4-phosphate (1-18:0, 2-16:1) → H+ + ADP + 1-phosphatidyl-1D-myo-inositol 4,5-bisphosphate (1-18:0, 2-16:1) | cell envelope | 2.7.1.68 | YDR208W [Yarrowia_lipolytica@Seq_294] | 22345606
r_2871: PI 4-P 5-kinase (1-18:1, 2-16:1), cell envelope | ATP + 1-phosphatidyl-1D-myo-inositol 4-phosphate (1-18:1, 2-16:1) → H+ + ADP + 1-phosphatidyl-1D-myo-inositol 4,5-bisphosphate (1-18:1, 2-16:1) | cell envelope | 2.7.1.68 | YDR208W [Yarrowia_lipolytica@Seq_294] | 22345606
r_2872: PI 4-P 5-kinase (1-16:0, 2-18:1), cell envelope | ATP + 1-phosphatidyl-1D-myo-inositol 4-phosphate (1-16:0, 2-18:1) → H+ + ADP + 1-phosphatidyl-1D-myo-inositol 4,5-bisphosphate (1-16:0, 2-18:1) | cell envelope | 2.7.1.68 | YDR208W [Yarrowia_lipolytica@Seq_294] | 22345606
r_2873: PI 4-P 5-kinase (1-16:1, 2-18:1), cell envelope | ATP + 1-phosphatidyl-1D-myo-inositol 4-phosphate (1-16:1, 2-18:1) → H+ + ADP + 1-phosphatidyl-1D-myo-inositol 4,5-bisphosphate (1-16:1, 2-18:1) | cell envelope | 2.7.1.68 | YDR208W [Yarrowia_lipolytica@Seq_294] | 22345606
r_2874: PI 4-P 5-kinase (1-18:0, 2-18:1), cell envelope | ATP + 1-phosphatidyl-1D-myo-inositol 4-phosphate (1-18:0, 2-18:1) → H+ + ADP + 1-phosphatidyl-1D-myo-inositol 4,5-bisphosphate (1-18:0, 2-18:1) | cell envelope | 2.7.1.68 | YDR208W [Yarrowia_lipolytica@Seq_294] | 22345606
r_2875: PI 4-P 5-kinase (1-18:1, 2-18:1), cell envelope | ATP + 1-phosphatidyl-1D-myo-inositol 4-phosphate (1-18:1, 2-18:1) → H+ + ADP + 1-phosphatidyl-1D-myo-inositol 4,5-bisphosphate (1-18:1, 2-18:1) | cell envelope | 2.7.1.68 | YDR208W [Yarrowia_lipolytica@Seq_294] | 22345606